One subsystem of AGORA2 Acinetobacter baumannii ABNIH14, a genome-scale metabolic model of Acinetobacter baumannii ABNIH14, version 2.01: 9 reactions and 8 genes.

1. Ferrochelatase, Cytosol
   Fe2+ + Protoporphyrin => 2 proton + Protoheme  (cytosol)
   Genes: ABNIH14_RS22565

2. Heme O synthase, EC 2.5.1.-
   Farnesyl diphosphate + Water + Protoheme => Heme O + Diphosphate  (cytosol)
   Genes: ABNIH14_RS25960

3. glutamate-1-semialdehyde aminotransferase, EC 5.4.3.8
   L-Glutamate 1-semialdehyde <=> 5-Amino-4-oxopentanoate  (cytosol)
   Genes: ABNIH14_RS20750

4. Porphobilinogen Synthase, EC 4.2.1.24
   2 5-Amino-4-oxopentanoate => 2 Water + proton + Porphobilinogen  (cytosol)
   Genes: ABNIH14_RS34595

5. Hydroxymethylbilane Synthase, EC 2.5.1.61, 4.3.1.8
   Water + 4 Porphobilinogen => Hydroxymethylbilane + 4 Ammonium  (cytosol)
   Genes: ABNIH14_RS27095

6. Uroporphyrinogen-Iii Synthase, EC 4.2.1.75
   Hydroxymethylbilane => Water + Uroporphyrinogen III  (cytosol)
   Genes: ABNIH14_RS27090

7. Uroporphyrinogen Decarboxylase (Uroporphyrinogen Iii), EC 4.1.1.37
   4 proton + Uroporphyrinogen III => 4 Carbon dioxide + Coproporphyrinogen III  (cytosol)
   Genes: ABNIH14_RS37935

8. Coproporphyrinogen Oxidase (O2 Required), EC 1.3.3.3
   Coproporphyrinogen III + 2 proton + O2 => 2 Carbon dioxide + 2 Water + Protoporphyrinogen IX  (cytosol)
   Genes: ABNIH14_RS24110

9. uroporphyrinogen decarboxylase (uroporphyrinogen I), EC 4.1.1.37
   UroporphyrinogenI + 4 proton => 4 Carbon dioxide + Coproporphyrinogen I  (cytosol)
   Genes: ABNIH14_RS37935

Subsystem: Heme synthesis